# Cardiolipin Biosynthesis CL(i-12:0/i-13:0/i-15:0/a-13:0)[rac] (SMP0382354)

Organism: Homo sapiens
Category: Metabolite Pathway / Metabolic

## Summary
Cardiolipin (CL) is an important component of the inner mitochondrial membrane where it constitutes about 20% of the total lipid composition. It is essential for the optimal function of numerous enzymes that are involved in mitochondrial energy metabolism (Wikipedia). Cardiolipin biosynthesis occurs mainly in the mitochondria, but there also exists an alternative synthesis route for CDP-diacylglycerol that takes place in the endoplasmic reticulum. This second route may supplement this pathway. All membrane-localized enzymes are coloured dark green in the image. First, dihydroxyacetone phosphate (or glycerone phosphate) from glycolysis is used by the cytosolic enzyme glycerol-3-phosphate dehydrogenase [NAD(+)] to synthesize sn-glycerol 3-phosphate. Second, the mitochondrial outer membrane enzyme glycerol-3-phosphate acyltransferase esterifies an acyl-group to the sn-1 position of sn-glycerol 3-phosphate to form 1-acyl-sn-glycerol 3-phosphate (lysophosphatidic acid or LPA). Third, the enzyme 1-acyl-sn-glycerol-3-phosphate acyltransferase converts LPA into phosphatidic acid (PA or 1,2-diacyl-sn-glycerol 3-phosphate) by esterifying an acyl-group to the sn-2 position of the glycerol backbone. PA is then transferred to the inner mitochondrial membrane to continue cardiolipin synthesis. Fourth, magnesium-dependent phosphatidate cytidylyltransferase catalyzes the conversion of PA into CDP-diacylglycerol. Fifth, CDP-diacylglycerol--glycerol-3-phosphate 3-phosphatidyltransferase synthesizes phosphatidylglycerophosphate (PGP). Sixth, phosphatidylglycerophosphatase and protein-tyrosine phosphatase dephosphorylates PGP to form phosphatidylglycerol (PG). Last, cardiolipin synthase catalyzes the synthesis of cardiolipin by transferring a phosphatidyl group from a second CDP-diacylglycerol to PG. It requires a divalent metal cation cofactor.

## Reactions among these elements
1. Dihydroxyacetone phosphate + NADH => Glycerol 3-phosphate + NAD; enzyme: Glycerol-3-phosphate dehydrogenase [NAD(+)], cytoplasmic (GPD1)
2. Isododecanoyl-CoA + Glycerol 3-phosphate => Coenzyme A + LysoPA(i-12:0/0:0); enzyme: Glycerol-3-phosphate acyltransferase (GPAM)
3. LysoPA(i-12:0/0:0) + Isotridecanoyl-CoA => PA(i-12:0/i-13:0) + Coenzyme A; enzyme: 1-Acyl-sn-glycerol-3-phosphate acyltransferase epsilon (AGPAT5)
4. Cytidine triphosphate + PA(i-12:0/i-13:0) => Pyrophosphate + CDP-DG(i-12:0/i-13:0); enzyme: Phosphatidate cytidylyltransferase 2 (CDS2)
5. CDP-DG(i-12:0/i-13:0) + Glycerol 3-phosphate => PGP(i-12:0/i-13:0) + Cytidine monophosphate; enzyme: CDP-diacylglycerol--glycerol-3-phosphate 3-phosphatidyltransferase, mitochondrial (PGS1)

## Proteins
Glycerol-3-phosphate dehydrogenase [NAD(+)], cytoplasmic (GPD1, P21695); 1-Acyl-sn-glycerol-3-phosphate acyltransferase epsilon (AGPAT5, Q9NUQ2); Phosphatidate cytidylyltransferase 2 (CDS2, O95674); CDP-diacylglycerol--glycerol-3-phosphate 3-phosphatidyltransferase, mitochondrial (PGS1, Q32NB8); Phosphatidylglycerophosphatase and protein-tyrosine phosphatase 1 (PTPMT1, Q8WUK0); Cardiolipin synthase (CRLS1, Q9UJA2); Glycerol-3-phosphate acyltransferase

## Genes in the diagram
GPAM

## Metabolites
CDP-DG(i-12:0/i-13:0); CDP-DG(i-15:0/a-13:0); Coenzyme A; Cytidine monophosphate; Cytidine triphosphate; Dihydroxyacetone phosphate; Glycerol 3-phosphate; Hydrogen Ion; Isododecanoyl-CoA; Isotridecanoyl-CoA; LysoPA(i-12:0/0:0); NAD; NADH; PA(i-12:0/i-13:0); PG(16:0/16:0); PGP(i-12:0/i-13:0); Phosphate; Pyrophosphate; Water

## References
PMID 16678169, PMID 21173190, PMID 22409430, PMID 16460752, PMID 24549054, PMID 7772607, PMID 14702039, PMID 17974005